# Cardiolipin Biosynthesis CL(16:1(9Z)/22:5(4Z,7Z,10Z,13Z,16Z)/14:0/18:4(6Z,9Z,12Z,15Z)) (SMP0285675)

Organism: Mus musculus
Category: Metabolite Pathway / Metabolic
Propagated by homology from SMP0211352

## Description
Cardiolipin (CL) is an important component of the inner mitochondrial membrane where it constitutes about 20% of the total lipid composition. It is essential for the optimal function of numerous enzymes that are involved in mitochondrial energy metabolism (Wikipedia). Cardiolipin biosynthesis occurs mainly in the mitochondria, but there also exists an alternative synthesis route for CDP-diacylglycerol that takes place in the endoplasmic reticulum. This second route may supplement this pathway. All membrane-localized enzymes are coloured dark green in the image. First, dihydroxyacetone phosphate (or glycerone phosphate) from glycolysis is used by the cytosolic enzyme glycerol-3-phosphate dehydrogenase [NAD(+)] to synthesize sn-glycerol 3-phosphate. Second, the mitochondrial outer membrane enzyme glycerol-3-phosphate acyltransferase esterifies an acyl-group to the sn-1 position of sn-glycerol 3-phosphate to form 1-acyl-sn-glycerol 3-phosphate (lysophosphatidic acid or LPA). Third, the enzyme 1-acyl-sn-glycerol-3-phosphate acyltransferase converts LPA into phosphatidic acid (PA or 1,2-diacyl-sn-glycerol 3-phosphate) by esterifying an acyl-group to the sn-2 position of the glycerol backbone. PA is then transferred to the inner mitochondrial membrane to continue cardiolipin synthesis. Fourth, magnesium-dependent phosphatidate cytidylyltransferase catalyzes the conversion of PA into CDP-diacylglycerol. Fifth, CDP-diacylglycerol--glycerol-3-phosphate 3-phosphatidyltransferase synthesizes phosphatidylglycerophosphate (PGP). Sixth, phosphatidylglycerophosphatase and protein-tyrosine phosphatase dephosphorylates PGP to form phosphatidylglycerol (PG). Last, cardiolipin synthase catalyzes the synthesis of cardiolipin by transferring a phosphatidyl group from a second CDP-diacylglycerol to PG. It requires a divalent metal cation cofactor.